CoA synthesis in Eubacterium sp 14 2
Subsystem of AGORA2 Eubacterium sp 14 2, a genome-scale metabolic model of Eubacterium sp 14 2, version 2.01. It holds 10 reactions and 6 genes.

reaction | equation | compartment | EC | gene rule | PMID
acyl-carrier protein synthase | apoprotein + CoA -> acyl carrier protein + H+ + adenosine 3,5-bismonophosphate(4-) | cytosol | 2.7.8.7 | - | -
3-methyl-2-oxobutanoate hydroxymethyltransferase | 3-methyl-2-oxobutanoate + H2O + 5,10-Methylenetetrahydrofolate -> 2-Dehydropantoate + 5,6,7,8-Tetrahydrofolate | cytosol | 2.1.2.11 | C805_RS10865 | -
2 dehydropantoate 2 reductase | 2-Dehydropantoate + H+ + NADPH <-> NADP+ + (R)-Pantoate | cytosol | 1.1.1.169 | C805_RS16210 | -
pantothenate synthase | beta-alanine + ATP + (R)-Pantoate -> AMP + H+ + (R)-Pantothenate + Diphosphate | cytosol | 6.3.2.1 | C805_RS10870 | -
Pantothenate Kinase | ATP + (R)-Pantothenate -> D-4-Phosphopantothenate + ADP + H+ | cytosol | 2.7.1.33 | C805_RS22705 | -
Phosphopantothenate-Cysteine Ligase | D-4-Phosphopantothenate + ATP + L-cysteine -> N-((R)-4-Phosphopantothenoyl)-L-cysteine + AMP + H+ + Diphosphate | cytosol | 6.3.2.-, 6.3.2.5 | C805_RS10880 | -
Phosphopantothenoylcysteine Decarboxylase | N-((R)-4-Phosphopantothenoyl)-L-cysteine + H+ -> CO2 + Pantetheine 4-phosphate | cytosol | 4.1.1.36 | C805_RS10880 and C805_RS10880 | -
Phosphopantetheine Adenylyltransferase (Ec 2.7.7.3) | ATP + H+ + Pantetheine 4-phosphate -> Dephospho-CoA + Diphosphate | cytosol | - | C805_RS15915 | -
Dephospho Coenzyme A Kinase | ATP + Dephospho-CoA -> ADP + CoA + H+ | cytosol | 2.7.1.24 | - | -
(R)-4-Phosphopantothenate:L-Cysteine Ligase Ec:6.3.2.5 | D-4-Phosphopantothenate + CTP + L-cysteine -> N-((R)-4-Phosphopantothenoyl)-L-cysteine + CMP + H+ + Diphosphate | cytosol | 6.3.2.5 | C805_RS10880 | -

Genes: C805_RS16210, C805_RS10865, C805_RS10870, C805_RS22705, C805_RS10880, C805_RS15915